TRUNC_100 (petemeng/metagenomics-best-practices): urea cycle
Organism: an organism or community that the file does not name
5 reactions and 5 genes.

1. Carbon-dioxide:ammonia ligase (ADP-forming,carbamate-phosphorylating) (rxn00113_c0), EC 6.3.4.16
   CO2 + H2O + NH3 + 2 ATP → 3 H+ + 2 ADP + Phosphate + Carbamoylphosphate  (cytosol)
   Genes: TRUNC_100__k141_45374_31

2. Carbamoyl-phosphate:L-ornithine carbamoyltransferase (rxn01019_c0), EC 2.1.3.3
   Carbamoylphosphate + Ornithine → H+ + Phosphate + Citrulline  (cytosol)
   Genes: TRUNC_100__k141_50134_85

3. L-Citrulline:L-aspartate ligase (AMP-forming) (rxn01434_c0), EC 6.3.4.5
   ATP + L-Aspartate + Citrulline → 2 H+ + AMP + PPi + L-Argininosuccinate  (cytosol)
   Genes: TRUNC_100__k141_50134_86

4. 2-(Nomega-L-arginino)succinate arginine-lyase (fumarate-forming) (rxn00802_c0), EC 4.3.2.1
   L-Argininosuccinate ⇌ Fumarate + L-Arginine  (cytosol)
   Genes: TRUNC_100__k141_32645_28

5. rxn07456 (rxn07456_c0), EC 6.3.5.5
   NH3 + 2 ATP + H2CO3 → 2 H+ + 2 ADP + Phosphate + Carbamoylphosphate  (cytosol)
   Genes: TRUNC_100__k141_45374_31 and TRUNC_100__k141_45374_32